One subsystem of Lactobacillus jensenii strain SNUV360 (Tjmoutinho/Lactobacillus), a genome-scale metabolic model of Lactobacillus jensenii: 7 reactions and 9 genes.
The model file names no subsystems; reactions are grouped by the subsystem or pathway that their identifiers have in BiGG, VMH, KEGG or MetaCyc, so a group may be only a fragment of its pathway.

reaction | equation | compartment | EC | gene rule | PMID
ATP:(R)-glycerate 3-phosphotransferase | ATP + Glycerate <=> ADP + H+ + 3-Phosphoglycerate | cytosol | 2.7.1.31 | 109790__SBML_DOT!SBML_DOT__peg_._1051 | -
3-Phospho-D-glycerate:NAD+ 2-oxidoreductase | NAD + 3-Phosphoglycerate <=> NADH + H+ + 3-Phosphonooxypyruvate | cytosol | 1.1.1.95 | 109790__SBML_DOT!SBML_DOT__peg_._1071 | -
5,10-Methylenetetrahydrofolate:glycine hydroxymethyltransferase | H2O + Glycine + 5-10-Methylenetetrahydrofolate <=> L-Serine + Tetrahydrofolate | cytosol | 2.1.2.1 | 109790__SBML_DOT!SBML_DOT__peg_._519 | -
L-serine ammonia-lyase | L-Serine => NH3 + Pyruvate | cytosol | 4.2.1.13, 4.3.1.17, 4.3.1.19 | 109790__SBML_DOT!SBML_DOT__peg_._95 and 109790__SBML_DOT!SBML_DOT__peg_._96 | -
rxn12191 | NADP + Choline <=> NADPH + H+ + Betaine aldehyde | cytosol | 1.1.1.-, 1.1.1.1 | 109790__SBML_DOT!SBML_DOT__peg_._1097 or 109790__SBML_DOT!SBML_DOT__peg_._1309 or 109790__SBML_DOT!SBML_DOT__peg_._1310 | -
choline dehydrogenase | NAD + Choline <=> NADH + H+ + Betaine aldehyde | cytosol | 1.1.1.1 | 109790__SBML_DOT!SBML_DOT__peg_._1097 or 109790__SBML_DOT!SBML_DOT__peg_._1309 or 109790__SBML_DOT!SBML_DOT__peg_._1310 | -
L-cystathionine cysteine-lyase (deaminating; 2-oxobutanoate-forming) | H2O + Cystathionine => NH3 + L-Cysteine + 2-Oxobutyrate | cytosol | 4.4.1.1 | 109790__SBML_DOT!SBML_DOT__peg_._136 | -

Genes: 109790__SBML_DOT!SBML_DOT__peg_._95, 109790__SBML_DOT!SBML_DOT__peg_._96, 109790__SBML_DOT!SBML_DOT__peg_._1051, 109790__SBML_DOT!SBML_DOT__peg_._519, 109790__SBML_DOT!SBML_DOT__peg_._1097, 109790__SBML_DOT!SBML_DOT__peg_._1309, 109790__SBML_DOT!SBML_DOT__peg_._1310, 109790__SBML_DOT!SBML_DOT__peg_._1071, 109790__SBML_DOT!SBML_DOT__peg_._136

Subsystem: Glycine, serine and threonine metabolism